beta-(1,4)-mannan degradation in an organism or community that the file does not name
Subsystem of CG (cumbof/muODE), a genome-scale metabolic model of an organism or community that the file does not name. It holds 3 reactions and 3 genes.

1. D-mannose-6-phosphate aldose-ketose-isomerase (rxn00559_c0), EC 5.3.1.8
   D-mannose-6-phosphate <=> D-fructose-6-phosphate  (cytosol)
   Genes: CP102272_1_1873

2. D-Mannose 6-phosphate 1,6-phosphomutase (rxn01329_c0), EC 5.4.2.8
   D-mannose-6-phosphate <=> D-Mannose1-phosphate  (cytosol)
   Genes: CP102272_1_4811 or CP102272_1_4880

3. D-mannose-6-phosphate aldose-ketose-isomerase (rxn15270_c0), EC 5.3.1.8
   D-mannose-6-phosphate <=> 6-O-phosphonato-beta-D-fructofuranose  (cytosol)
   Genes: CP102272_1_1873